# De Novo Triacylglycerol Biosynthesis TG(16:1(9Z)/18:1(9Z)/22:5(7Z,10Z,13Z,16Z,19Z)) (SMP0065562, PW066572)

Organism: Mus musculus
Category: Metabolic

## Description
A triglyceride (TG, triacylglycerol, TAG, or triacylglyceride) is an ester derived from glycerol and three fatty acids. Triglycerides are the main constituents of body fat in humans and other animals, as well as vegetable fat. They are also present in the blood to enable the bidirectional transference of adipose fat and blood glucose from the liver, and are a major component of human skin oils (Wikipedia). De novo biosynthesis of triglycerides is also known as the phosphatidic acid pathway, and it is mainly associated with the liver and adipose tissue. All membrane-localized enzymes are coloured dark green in the image. First, dihydroxyacetone phosphate (or glycerone phosphate) from glycolysis is used by the cytosolic enzyme glycerol-3-phosphate dehydrogenase [NAD(+)] to synthesize sn-glycerol 3-phosphate. Second, the mitochondrial outer membrane enzyme glycerol-3-phosphate acyltransferase esterifies an acyl-group to the sn-1 position of sn-glycerol 3-phosphate to form 1-acyl-sn-glycerol 3-phosphate (lysophosphatidic acid or LPA). The next three steps are localized to the endoplasmic reticulum membrane. The enzyme 1-acyl-sn-glycerol-3-phosphate acyltransferase converts LPA into phosphatidic acid (1,2-diacyl-sn-glycerol 3-phosphate) by esterifying an acyl-group to the sn-2 position of the glycerol backbone. Next, magnesium-dependent phosphatidate phosphatase catalyzes the conversion of phosphatidic acid into diacylglycerol. Last, the enzyme diacylglycerol O-acyltransferase synthesizes triacylglycerol from diacylglycerol and a fatty acyl-CoA.

## Reactions and transport
1. NADH + Dihydroxyacetone phosphate + Hydrogen Ion => NAD + Glycerol 3-phosphate; catalyst: Glycerol-3-phosphate dehydrogenase [NAD(+)], cytoplasmic (Gpd1)
2. Palmitoleyl-CoA + Glycerol 3-phosphate => Coenzyme A + LPA(16:1(9Z)/0:0); catalyst: Glycerol-3-phosphate acyltransferase 1, mitochondrial (Gpam)
3. Transport: LPA(16:1(9Z)/0:0) [Mitochondrial Outer Membrane] => LPA(16:1(9Z)/0:0) [Endoplasmic Reticulum Membrane]
4. LPA(16:1(9Z)/0:0) + Oleoyl-CoA => Coenzyme A + PA(16:1(9Z)/18:1(9Z)); catalyst: 1-acyl-sn-glycerol-3-phosphate acyltransferase beta (Agpat2)
5. PA(16:1(9Z)/18:1(9Z)) + Water => DG(16:1(9Z)/18:1(9Z)/0:0) + Phosphate; catalyst: Phosphatidate phosphatase LPIN1 (Lpin1)
6. Clupanodonoyl-CoA + DG(16:1(9Z)/18:1(9Z)/0:0) => Coenzyme A + TG(16:1(9Z)/18:1(9Z)/22:5(7Z,10Z,13Z,16Z,19Z)); catalyst: Diacylglycerol O-acyltransferase 1 (Dgat1)

## Linked pathways
Glycolysis via Dihydroxyacetone phosphate

## Proteins
Diacylglycerol O-acyltransferase 1 (Dgat1, Q9Z2A7); Glycerol-3-phosphate acyltransferase 1, mitochondrial (Gpam, Q61586); Phosphatidate phosphatase LPIN1 (Lpin1, Q91ZP3); 1-acyl-sn-glycerol-3-phosphate acyltransferase beta (Agpat2, Q8K3K7); Glycerol-3-phosphate dehydrogenase [NAD(+)], cytoplasmic (Gpd1, P13707)

## Metabolites
Clupanodonoyl-CoA; Coenzyme A; DG(16:1(9Z)/18:1(9Z)/0:0); Dihydroxyacetone phosphate; Glycerol 3-phosphate; Hydrogen Ion; LPA(16:1(9Z)/0:0); NAD; NADH; Oleoyl-CoA; PA(16:1(9Z)/18:1(9Z)); Palmitoleyl-CoA; Phosphate; TG(16:1(9Z)/18:1(9Z)/22:5(7Z,10Z,13Z,16Z,19Z)); Water